One subsystem of Path2Models BMID000000142756, a genome-scale metabolic model of Streptococcus suis D9: 4 reactions and 3 genes.
The model assigns no subsystems; reactions are grouped by the KEGG pathway of their KEGG reaction, so a group may be only a fragment of its pathway. Arrows are two-way because the pipeline did not curate directions.

1. Bilirubin beta-diglucuronide glucuronosohydrolase, EC 1.-.-.-, 3.2.1.31
   bis(beta-glucosyluronate)bilirubin + 2 H2O + 3 AH2 <-> 2 D-glucopyranuronate + 3 an oxidized electron acceptor + D-Urobilinogen  (intracellular)
   Genes: SSUD9_1327

2. L-glutamate:tRNA(Glu) ligase (AMP-forming), EC 6.1.1.17, 6.1.1.24
   ATP + L-glutamate + tRNA(Glu) <-> diphosphate(3-) + AMP + L-glutamyl-tRNA(Glu)  (intracellular)
   Genes: SSUD9_2048

3. coproporphyrinogen-III:S-adenosyl-L-methionine oxidoreductase(decarboxylating), EC 1.3.99.22
   2 CO(2) + 2 5'-deoxyadenosine + protoporphyrinogen(2-) + 2 L-methionine zwitterion <-> 2 S-adenosyl-L-methionine + coproporphyrinogen III(4-)  (intracellular)
   Genes: SSUD9_1453

4. Coproporphyrinogen:oxygen oxidoreductase(decarboxylating), EC 1.3.3.3
   2 H(+) + dioxygen + coproporphyrinogen III(4-) <-> 2 CO(2) + 2 H2O + protoporphyrinogen(2-)  (intracellular)
   Genes: SSUD9_1453

Subsystem: Porphyrin and chlorophyll metabolism